# Metabolic pathways - Carya illinoinensis (pecan) (part 1 of 13)
KEGG pathway cill01100
Organism: Carya illinoinensis (pecan) (Eukaryotes > Plants > Eudicots > Walnut family)
Projected from a reference pathway through KEGG orthologs, so not all of it need apply to this organism.
Class: Pathway map

Fatty acid biosynthesis, elongation (module M00083, complete in this genome):
(1) Acetyl-[acyl-carrier protein] + Malonyl-[acyl-carrier protein] <=> Acetoacetyl-[acp]. Acetyl-[acyl-carrier protein] + Malonyl-[acyl-carrier protein] <=> Acetoacetyl-[acp] + CO2 + Acyl-carrier protein (R04355, EC 2.3.1.179). Catalysed by 3-oxoacyl-[acyl-carrier-protein] synthase II: 122275783, 122279472, 122282752, 122300718, 122304247, 122306109, 122307748.
(2) Acetoacetyl-[acp] <=> (3R)-3-Hydroxybutanoyl-[acyl-carrier protein]. (3R)-3-Hydroxybutanoyl-[acyl-carrier protein] + NADP+ <=> Acetoacetyl-[acp] + NADPH + H+ (R04533, EC 1.1.1.100). Catalysed by 3-oxoacyl-[acyl-carrier protein] reductase: 122289087, 122311657, 122313332.
(3) (3R)-3-Hydroxybutanoyl-[acyl-carrier protein] <=> But-2-enoyl-[acyl-carrier protein]. (3R)-3-Hydroxybutanoyl-[acyl-carrier protein] <=> But-2-enoyl-[acyl-carrier protein] + H2O (R04428, EC 4.2.1.59). Catalysed by 3-hydroxyacyl-[acyl-carrier-protein] dehydratase: 122303591, 122309477.
(4) But-2-enoyl-[acyl-carrier protein] <=> Butyryl-[acp]. Butyryl-[acp] + NAD+ <=> But-2-enoyl-[acyl-carrier protein] + NADH + H+ (R04429, EC 1.3.1.9). Catalysed by enoyl-[acyl-carrier protein] reductase I: 122292766, 122294296. Alternatively: Butyryl-[acp] + NADP+ <=> But-2-enoyl-[acyl-carrier protein] + NADPH + H+ (R04430, EC 1.3.1.10, 1.3.1.-). Catalysed by enoyl-[acyl-carrier protein] reductase I: 122292766, 122294296; mitochondrial enoyl-[acyl-carrier protein] reductase / trans-2-enoyl-CoA reductase: 122291908.
(5) Butyryl-[acp] + Malonyl-[acyl-carrier protein] <=> 3-Oxohexanoyl-[acp]. Butyryl-[acp] + Malonyl-[acyl-carrier protein] <=> 3-Oxohexanoyl-[acp] + CO2 + Acyl-carrier protein (R04952, EC 2.3.1.179). Catalysed by 3-oxoacyl-[acyl-carrier-protein] synthase II: 122275783, 122279472, 122282752, 122300718, 122304247, 122306109, 122307748.
(6) 3-Oxohexanoyl-[acp] <=> (3R)-3-Hydroxyhexanoyl-[acyl-carrier protein]. (3R)-3-Hydroxyhexanoyl-[acyl-carrier protein] + NADP+ <=> 3-Oxohexanoyl-[acp] + NADPH + H+ (R04953, EC 1.1.1.100). Catalysed by 3-oxoacyl-[acyl-carrier protein] reductase: 122289087, 122311657, 122313332.
(7) (3R)-3-Hydroxyhexanoyl-[acyl-carrier protein] <=> trans-Hex-2-enoyl-[acp]. (3R)-3-Hydroxyhexanoyl-[acyl-carrier protein] <=> trans-Hex-2-enoyl-[acp] + H2O (R04954, EC 4.2.1.59). Catalysed by 3-hydroxyacyl-[acyl-carrier-protein] dehydratase: 122303591, 122309477.
(8) trans-Hex-2-enoyl-[acp] <=> Hexanoyl-[acp]. Hexanoyl-[acp] + NAD+ <=> trans-Hex-2-enoyl-[acp] + NADH + H+ (R04955, EC 1.3.1.9). Catalysed by enoyl-[acyl-carrier protein] reductase I: 122292766, 122294296. Alternatively: Hexanoyl-[acp] + NADP+ <=> trans-Hex-2-enoyl-[acp] + NADPH + H+ (R04956, EC 1.3.1.10, 1.3.1.-). Catalysed by enoyl-[acyl-carrier protein] reductase I: 122292766, 122294296; mitochondrial enoyl-[acyl-carrier protein] reductase / trans-2-enoyl-CoA reductase: 122291908.
(9) Hexanoyl-[acp] + Malonyl-[acyl-carrier protein] <=> 3-Oxooctanoyl-[acp]. Hexanoyl-[acp] + Malonyl-[acyl-carrier protein] <=> 3-Oxooctanoyl-[acp] + CO2 + Acyl-carrier protein (R04957, EC 2.3.1.179). Catalysed by 3-oxoacyl-[acyl-carrier-protein] synthase II: 122275783, 122279472, 122282752, 122300718, 122304247, 122306109, 122307748.
(10) 3-Oxooctanoyl-[acp] <=> (3R)-3-Hydroxyoctanoyl-[acyl-carrier protein]. (3R)-3-Hydroxyoctanoyl-[acyl-carrier protein] + NADP+ <=> 3-Oxooctanoyl-[acp] + NADPH + H+ (R04536, EC 1.1.1.100). Catalysed by 3-oxoacyl-[acyl-carrier protein] reductase: 122289087, 122311657, 122313332.
(11) (3R)-3-Hydroxyoctanoyl-[acyl-carrier protein] <=> trans-Oct-2-enoyl-[acp]. (3R)-3-Hydroxyoctanoyl-[acyl-carrier protein] <=> trans-Oct-2-enoyl-[acp] + H2O (R04537, EC 4.2.1.59). Catalysed by 3-hydroxyacyl-[acyl-carrier-protein] dehydratase: 122303591, 122309477.
(12) trans-Oct-2-enoyl-[acp] <=> Octanoyl-[acp]. Octanoyl-[acp] + NAD+ <=> trans-Oct-2-enoyl-[acp] + NADH + H+ (R04958, EC 1.3.1.9). Catalysed by enoyl-[acyl-carrier protein] reductase I: 122292766, 122294296. Alternatively: Octanoyl-[acp] + NADP+ <=> trans-Oct-2-enoyl-[acp] + NADPH + H+ (R04959, EC 1.3.1.10, 1.3.1.-). Catalysed by enoyl-[acyl-carrier protein] reductase I: 122292766, 122294296; mitochondrial enoyl-[acyl-carrier protein] reductase / trans-2-enoyl-CoA reductase: 122291908.
(13) Octanoyl-[acp] + Malonyl-[acyl-carrier protein] <=> 3-Oxodecanoyl-[acp]. Octanoyl-[acp] + Malonyl-[acyl-carrier protein] <=> 3-Oxodecanoyl-[acp] + CO2 + Acyl-carrier protein (R04960, EC 2.3.1.179). Catalysed by 3-oxoacyl-[acyl-carrier-protein] synthase II: 122275783, 122279472, 122282752, 122300718, 122304247, 122306109, 122307748.
(14) 3-Oxodecanoyl-[acp] <=> (3R)-3-Hydroxydecanoyl-[acyl-carrier protein]. (3R)-3-Hydroxydecanoyl-[acyl-carrier protein] + NADP+ <=> 3-Oxodecanoyl-[acp] + NADPH (R04534, EC 1.1.1.100). Catalysed by 3-oxoacyl-[acyl-carrier protein] reductase: 122289087, 122311657, 122313332.
(15) (3R)-3-Hydroxydecanoyl-[acyl-carrier protein] <=> trans-Dec-2-enoyl-[acp]. (3R)-3-Hydroxydecanoyl-[acyl-carrier protein] <=> trans-Dec-2-enoyl-[acp] + H2O (R04535, EC 4.2.1.59). Catalysed by 3-hydroxyacyl-[acyl-carrier-protein] dehydratase: 122303591, 122309477.
(16) trans-Dec-2-enoyl-[acp] <=> Decanoyl-[acp]. Decanoyl-[acp] + NAD+ <=> trans-Dec-2-enoyl-[acp] + NADH + H+ (R04961, EC 1.3.1.9). Catalysed by enoyl-[acyl-carrier protein] reductase I: 122292766, 122294296. Alternatively: Decanoyl-[acp] + NADP+ <=> trans-Dec-2-enoyl-[acp] + NADPH + H+ (R04962, EC 1.3.1.10, 1.3.1.-). Catalysed by enoyl-[acyl-carrier protein] reductase I: 122292766, 122294296; mitochondrial enoyl-[acyl-carrier protein] reductase / trans-2-enoyl-CoA reductase: 122291908.
(17) Decanoyl-[acp] + Malonyl-[acyl-carrier protein] <=> 3-Oxododecanoyl-[acp]. Decanoyl-[acp] + Malonyl-[acyl-carrier protein] <=> 3-Oxododecanoyl-[acp] + CO2 + Acyl-carrier protein (R04963, EC 2.3.1.179). Catalysed by 3-oxoacyl-[acyl-carrier-protein] synthase II: 122275783, 122279472, 122282752, 122300718, 122304247, 122306109, 122307748.
(18) 3-Oxododecanoyl-[acp] <=> (3R)-3-Hydroxydodecanoyl-[acyl-carrier protein]. (3R)-3-Hydroxydodecanoyl-[acyl-carrier protein] + NADP+ <=> 3-Oxododecanoyl-[acp] + NADPH + H+ (R04964, EC 1.1.1.100). Catalysed by 3-oxoacyl-[acyl-carrier protein] reductase: 122289087, 122311657, 122313332.
(19) (3R)-3-Hydroxydodecanoyl-[acyl-carrier protein] <=> trans-Dodec-2-enoyl-[acp]. (3R)-3-Hydroxydodecanoyl-[acyl-carrier protein] <=> trans-Dodec-2-enoyl-[acp] + H2O (R04965, EC 4.2.1.59). Catalysed by 3-hydroxyacyl-[acyl-carrier-protein] dehydratase: 122303591, 122309477.
(20) trans-Dodec-2-enoyl-[acp] <=> Dodecanoyl-[acyl-carrier protein]. Dodecanoyl-[acyl-carrier protein] + NAD+ <=> trans-Dodec-2-enoyl-[acp] + NADH + H+ (R04724, EC 1.3.1.9). Catalysed by enoyl-[acyl-carrier protein] reductase I: 122292766, 122294296. Alternatively: Dodecanoyl-[acyl-carrier protein] + NADP+ <=> trans-Dodec-2-enoyl-[acp] + NADPH + H+ (R04725, EC 1.3.1.10, 1.3.1.-). Catalysed by enoyl-[acyl-carrier protein] reductase I: 122292766, 122294296; mitochondrial enoyl-[acyl-carrier protein] reductase / trans-2-enoyl-CoA reductase: 122291908.
(21) Dodecanoyl-[acyl-carrier protein] + Malonyl-[acyl-carrier protein] <=> 3-Oxotetradecanoyl-[acp]. Dodecanoyl-[acyl-carrier protein] + Malonyl-[acyl-carrier protein] <=> 3-Oxotetradecanoyl-[acp] + CO2 + Acyl-carrier protein (R04726, EC 2.3.1.179). Catalysed by 3-oxoacyl-[acyl-carrier-protein] synthase II: 122275783, 122279472, 122282752, 122300718, 122304247, 122306109, 122307748.
(22) 3-Oxotetradecanoyl-[acp] <=> (3R)-3-Hydroxytetradecanoyl-[acyl-carrier protein]. (3R)-3-Hydroxytetradecanoyl-[acyl-carrier protein] + NADP+ <=> 3-Oxotetradecanoyl-[acp] + NADPH + H+ (R04566, EC 1.1.1.100). Catalysed by 3-oxoacyl-[acyl-carrier protein] reductase: 122289087, 122311657, 122313332.
(23) (3R)-3-Hydroxytetradecanoyl-[acyl-carrier protein] <=> trans-Tetradec-2-enoyl-[acp]. (3R)-3-Hydroxytetradecanoyl-[acyl-carrier protein] <=> trans-Tetradec-2-enoyl-[acp] + H2O (R04568, EC 4.2.1.59). Catalysed by 3-hydroxyacyl-[acyl-carrier-protein] dehydratase: 122303591, 122309477.
(24) trans-Tetradec-2-enoyl-[acp] <=> Tetradecanoyl-[acp]. Tetradecanoyl-[acp] + NAD+ <=> trans-Tetradec-2-enoyl-[acp] + NADH + H+ (R04966, EC 1.3.1.9). Catalysed by enoyl-[acyl-carrier protein] reductase I: 122292766, 122294296. Alternatively: Tetradecanoyl-[acp] + NADP+ <=> trans-Tetradec-2-enoyl-[acp] + NADPH + H+ (R04967, EC 1.3.1.10, 1.3.1.-). Catalysed by enoyl-[acyl-carrier protein] reductase I: 122292766, 122294296; mitochondrial enoyl-[acyl-carrier protein] reductase / trans-2-enoyl-CoA reductase: 122291908.
(25) Tetradecanoyl-[acp] + Malonyl-[acyl-carrier protein] <=> 3-Oxohexadecanoyl-[acp]. Tetradecanoyl-[acp] + Malonyl-[acyl-carrier protein] <=> 3-Oxohexadecanoyl-[acp] + CO2 + Acyl-carrier protein (R04968, EC 2.3.1.179). Catalysed by 3-oxoacyl-[acyl-carrier-protein] synthase II: 122275783, 122279472, 122282752, 122300718, 122304247, 122306109, 122307748.
(26) 3-Oxohexadecanoyl-[acp] <=> (3R)-3-Hydroxypalmitoyl-[acyl-carrier protein]. (3R)-3-Hydroxypalmitoyl-[acyl-carrier protein] + NADP+ <=> 3-Oxohexadecanoyl-[acp] + NADPH + H+ (R04543, EC 1.1.1.100). Catalysed by 3-oxoacyl-[acyl-carrier protein] reductase: 122289087, 122311657, 122313332.
(27) (3R)-3-Hydroxypalmitoyl-[acyl-carrier protein] <=> trans-Hexadec-2-enoyl-[acp]. (3R)-3-Hydroxypalmitoyl-[acyl-carrier protein] <=> trans-Hexadec-2-enoyl-[acp] + H2O (R04544, EC 4.2.1.59). Catalysed by 3-hydroxyacyl-[acyl-carrier-protein] dehydratase: 122303591, 122309477.
(28) trans-Hexadec-2-enoyl-[acp] <=> Hexadecanoyl-[acp]. Hexadecanoyl-[acp] + NAD+ <=> trans-Hexadec-2-enoyl-[acp] + NADH + H+ (R04969, EC 1.3.1.9). Catalysed by enoyl-[acyl-carrier protein] reductase I: 122292766, 122294296. Alternatively: Hexadecanoyl-[acp] + NADP+ <=> trans-Hexadec-2-enoyl-[acp] + NADPH + H+ (R04970, EC 1.3.1.10, 1.3.1.-). Catalysed by enoyl-[acyl-carrier protein] reductase I: 122292766, 122294296; mitochondrial enoyl-[acyl-carrier protein] reductase / trans-2-enoyl-CoA reductase: 122291908.

beta-Oxidation (module M00087, complete in this genome):
(1) Palmitoyl-CoA <=> trans-Hexadec-2-enoyl-CoA. Palmitoyl-CoA + FAD <=> trans-Hexadec-2-enoyl-CoA + FADH2 (R01279, EC 1.3.8.7). Catalysed by acyl-CoA dehydrogenase: 122318591.
(2) trans-Hexadec-2-enoyl-CoA <=> (S)-3-Hydroxyhexadecanoyl-CoA. (S)-3-Hydroxyhexadecanoyl-CoA <=> trans-Hexadec-2-enoyl-CoA + H2O (R04738, EC 4.2.1.17). Catalysed by enoyl-CoA hydratase: 122317903; enoyl-CoA hydratase/3-hydroxyacyl-CoA dehydrogenase: 122300415, 122300416, 122304953, 122308273, 122318671, 122318683.
(3) (S)-3-Hydroxyhexadecanoyl-CoA <=> 3-Oxopalmitoyl-CoA. (S)-3-Hydroxyhexadecanoyl-CoA + NAD+ <=> 3-Oxopalmitoyl-CoA + NADH + H+ (R04737, EC 1.1.1.211, 1.1.1.35). Catalysed by enoyl-CoA hydratase/3-hydroxyacyl-CoA dehydrogenase: 122300415, 122300416, 122304953, 122308273, 122318671, 122318683.
(4) 3-Oxopalmitoyl-CoA <=> Tetradecanoyl-CoA + Acetyl-CoA. Tetradecanoyl-CoA + Acetyl-CoA <=> CoA + 3-Oxopalmitoyl-CoA (R03991, EC 2.3.1.16). Catalysed by acetyl-CoA acyltransferase 1: 122300300, 122303719, 122316426.
(5) Tetradecanoyl-CoA <=> trans-Tetradec-2-enoyl-CoA. Tetradecanoyl-CoA + FAD <=> trans-Tetradec-2-enoyl-CoA + FADH2 (R03990, EC 1.3.8.7). Catalysed by acyl-CoA dehydrogenase: 122318591.
(6) trans-Tetradec-2-enoyl-CoA <=> (S)-3-Hydroxytetradecanoyl-CoA. (S)-3-Hydroxytetradecanoyl-CoA <=> trans-Tetradec-2-enoyl-CoA + H2O (R04740, EC 4.2.1.17). Catalysed by enoyl-CoA hydratase: 122317903; enoyl-CoA hydratase/3-hydroxyacyl-CoA dehydrogenase: 122300415, 122300416, 122304953, 122308273, 122318671, 122318683.
(7) (S)-3-Hydroxytetradecanoyl-CoA <=> 3-Oxotetradecanoyl-CoA. (S)-3-Hydroxytetradecanoyl-CoA + NAD+ <=> 3-Oxotetradecanoyl-CoA + NADH (R04739, EC 1.1.1.211, 1.1.1.35). Catalysed by enoyl-CoA hydratase/3-hydroxyacyl-CoA dehydrogenase: 122300415, 122300416, 122304953, 122308273, 122318671, 122318683.
(8) 3-Oxotetradecanoyl-CoA <=> Lauroyl-CoA + Acetyl-CoA. Lauroyl-CoA + Acetyl-CoA <=> CoA + 3-Oxotetradecanoyl-CoA (R03858, EC 2.3.1.16). Catalysed by acetyl-CoA acyltransferase 1: 122300300, 122303719, 122316426.
(9) Lauroyl-CoA <=> 2-trans-Dodecenoyl-CoA. Lauroyl-CoA + FAD <=> 2-trans-Dodecenoyl-CoA + FADH2 (R03857, EC 1.3.8.7). Catalysed by acyl-CoA dehydrogenase: 122318591.
(10) 2-trans-Dodecenoyl-CoA <=> (S)-3-Hydroxydodecanoyl-CoA. (S)-3-Hydroxydodecanoyl-CoA <=> 2-trans-Dodecenoyl-CoA + H2O (R04170, EC 4.2.1.17). Catalysed by enoyl-CoA hydratase: 122317903; enoyl-CoA hydratase/3-hydroxyacyl-CoA dehydrogenase: 122300415, 122300416, 122304953, 122308273, 122318671, 122318683.
(11) (S)-3-Hydroxydodecanoyl-CoA <=> 3-Oxododecanoyl-CoA. (S)-3-Hydroxydodecanoyl-CoA + NAD+ <=> 3-Oxododecanoyl-CoA + NADH + H+ (R04741, EC 1.1.1.211, 1.1.1.35). Catalysed by enoyl-CoA hydratase/3-hydroxyacyl-CoA dehydrogenase: 122300415, 122300416, 122304953, 122308273, 122318671, 122318683.
(12) 3-Oxododecanoyl-CoA <=> Decanoyl-CoA + Acetyl-CoA. Decanoyl-CoA + Acetyl-CoA <=> CoA + 3-Oxododecanoyl-CoA (R04742, EC 2.3.1.16). Catalysed by acetyl-CoA acyltransferase 1: 122300300, 122303719, 122316426.
(13) Decanoyl-CoA <=> trans-Dec-2-enoyl-CoA. Decanoyl-CoA + FAD <=> trans-Dec-2-enoyl-CoA + FADH2 (R04754, EC 1.3.8.7). Catalysed by acyl-CoA dehydrogenase: 122318591.
(14) trans-Dec-2-enoyl-CoA <=> (S)-Hydroxydecanoyl-CoA. (S)-Hydroxydecanoyl-CoA <=> trans-Dec-2-enoyl-CoA + H2O (R04744, EC 4.2.1.17). Catalysed by enoyl-CoA hydratase: 122317903; enoyl-CoA hydratase/3-hydroxyacyl-CoA dehydrogenase: 122300415, 122300416, 122304953, 122308273, 122318671, 122318683.
(15) (S)-Hydroxydecanoyl-CoA <=> 3-Oxodecanoyl-CoA. (S)-Hydroxydecanoyl-CoA + NAD+ <=> 3-Oxodecanoyl-CoA + NADH + H+ (R04743, EC 1.1.1.211, 1.1.1.35). Catalysed by enoyl-CoA hydratase/3-hydroxyacyl-CoA dehydrogenase: 122300415, 122300416, 122304953, 122308273, 122318671, 122318683.
(16) 3-Oxodecanoyl-CoA <=> Octanoyl-CoA + Acetyl-CoA. Octanoyl-CoA + Acetyl-CoA <=> CoA + 3-Oxodecanoyl-CoA (R03778, EC 2.3.1.16). Catalysed by acetyl-CoA acyltransferase 1: 122300300, 122303719, 122316426.
(17) Octanoyl-CoA <=> trans-Oct-2-enoyl-CoA. Octanoyl-CoA + FAD <=> trans-Oct-2-enoyl-CoA + FADH2 (R03777, EC 1.3.8.7). Catalysed by acyl-CoA dehydrogenase: 122318591.
(18) trans-Oct-2-enoyl-CoA <=> (S)-3-Hydroxyoctanoyl-CoA. (S)-3-Hydroxyoctanoyl-CoA <=> trans-Oct-2-enoyl-CoA + H2O (R04746, EC 4.2.1.17). Catalysed by enoyl-CoA hydratase: 122317903; enoyl-CoA hydratase/3-hydroxyacyl-CoA dehydrogenase: 122300415, 122300416, 122304953, 122308273, 122318671, 122318683.
(19) (S)-3-Hydroxyoctanoyl-CoA <=> 3-Oxooctanoyl-CoA. (S)-3-Hydroxyoctanoyl-CoA + NAD+ <=> 3-Oxooctanoyl-CoA + NADH + H+ (R04745, EC 1.1.1.211, 1.1.1.35). Catalysed by enoyl-CoA hydratase/3-hydroxyacyl-CoA dehydrogenase: 122300415, 122300416, 122304953, 122308273, 122318671, 122318683.
(20) 3-Oxooctanoyl-CoA <=> Hexanoyl-CoA + Acetyl-CoA. Hexanoyl-CoA + Acetyl-CoA <=> CoA + 3-Oxooctanoyl-CoA (R04747, EC 2.3.1.16). Catalysed by acetyl-CoA acyltransferase 1: 122300300, 122303719, 122316426.
(21) Hexanoyl-CoA <=> trans-Hex-2-enoyl-CoA. Hexanoyl-CoA + FAD <=> trans-Hex-2-enoyl-CoA + FADH2 (R04751, EC 1.3.8.7). Catalysed by acyl-CoA dehydrogenase: 122318591.
(22) trans-Hex-2-enoyl-CoA <=> (S)-Hydroxyhexanoyl-CoA. (S)-Hydroxyhexanoyl-CoA <=> trans-Hex-2-enoyl-CoA + H2O (R04749, EC 4.2.1.17). Catalysed by enoyl-CoA hydratase: 122317903; enoyl-CoA hydratase/3-hydroxyacyl-CoA dehydrogenase: 122300415, 122300416, 122304953, 122308273, 122318671, 122318683.
(23) (S)-Hydroxyhexanoyl-CoA <=> 3-Oxohexanoyl-CoA. (S)-Hydroxyhexanoyl-CoA + NAD+ <=> 3-Oxohexanoyl-CoA + NADH + H+ (R04748, EC 1.1.1.211, 1.1.1.35). Catalysed by enoyl-CoA hydratase/3-hydroxyacyl-CoA dehydrogenase: 122300415, 122300416, 122304953, 122308273, 122318671, 122318683.
(24) 3-Oxohexanoyl-CoA <=> Butanoyl-CoA + Acetyl-CoA. Acetyl-CoA + Butanoyl-CoA <=> CoA + 3-Oxohexanoyl-CoA (R01177, EC 2.3.1.16, 2.3.1.9). Catalysed by acetyl-CoA C-acetyltransferase: 122279220, 122305503; acetyl-CoA acyltransferase 1: 122300300, 122303719, 122316426.
(25) Butanoyl-CoA <=> Crotonoyl-CoA. Butanoyl-CoA + FAD <=> FADH2 + Crotonoyl-CoA (R01175, EC 1.3.8.7). Catalysed by acyl-CoA dehydrogenase: 122318591.
(26) Crotonoyl-CoA <=> (S)-3-Hydroxybutanoyl-CoA. (S)-3-Hydroxybutanoyl-CoA <=> Crotonoyl-CoA + H2O (R03026, EC 4.2.1.17). Catalysed by enoyl-CoA hydratase: 122317903; enoyl-CoA hydratase/3-hydroxyacyl-CoA dehydrogenase: 122300415, 122300416, 122304953, 122308273, 122318671, 122318683.
(27) (S)-3-Hydroxybutanoyl-CoA <=> Acetoacetyl-CoA. (S)-3-Hydroxybutanoyl-CoA + NAD+ <=> Acetoacetyl-CoA + NADH + H+ (R01975, EC 1.1.1.35). Catalysed by enoyl-CoA hydratase/3-hydroxyacyl-CoA dehydrogenase: 122300415, 122300416, 122304953, 122308273, 122318671, 122318683.
(28) Acetoacetyl-CoA <=> Acetyl-CoA. 2 Acetyl-CoA <=> CoA + Acetoacetyl-CoA (R00238, EC 2.3.1.16, 2.3.1.9). Catalysed by acetyl-CoA C-acetyltransferase: 122279220, 122305503; acetyl-CoA acyltransferase 1: 122300300, 122303719, 122316426.

Phytosterol biosynthesis, squalene 2,3-epoxide => campesterol/sitosterol (module M00917, complete in this genome):
(1) (S)-2,3-Epoxysqualene <=> Cycloartenol (R03200, EC 5.4.99.8). Catalysed by cycloartenol synthase: 122296171, 122297160.
(2) Cycloartenol <=> 24-Methylidenecycloartanol. Cycloartenol + S-Adenosyl-L-methionine <=> 24-Methylidenecycloartanol + S-Adenosyl-L-homocysteine (R07481, EC 2.1.1.41). Catalysed by sterol 24-C-methyltransferase: 122292529, 122292668, 122293402.
(3) 24-Methylidenecycloartanol <=> 3beta-Hydroxy-4beta,14alpha-dimethyl-9beta,19-cyclo-5alpha-ergost-24(24(1))-en-4alpha-carboxylate. 24-Methylidenecycloartanol + 6 Ferrocytochrome b5 + 3 Oxygen + 6 H+ <=> 3beta-Hydroxy-4beta,14alpha-dimethyl-9beta,19-cyclo-5alpha-ergost-24(24(1))-en-4alpha-carboxylate + 6 Ferricytochrome b5 + 4 H2O (R12377, EC 1.14.18.10). Catalysed by plant 4,4-dimethylsterol C-4alpha-methyl-monooxygenase: 122282858, 122289030.
(4) 3beta-Hydroxy-4beta,14alpha-dimethyl-9beta,19-cyclo-5alpha-ergost-24(24(1))-en-4alpha-carboxylate <=> Cycloeucalenone. 3beta-Hydroxy-4beta,14alpha-dimethyl-9beta,19-cyclo-5alpha-ergost-24(24(1))-en-4alpha-carboxylate + NAD+ <=> Cycloeucalenone + NADH + CO2 + H+ (R12371, EC 1.1.1.418). Catalysed by plant 3beta-hydroxysteroid-4alpha-carboxylate 3-dehydrogenase: 122307107, 122313728.
(5) Cycloeucalenone <=> Cycloeucalenol. Reaction R12399. No gene is listed for this step.
(6) Cycloeucalenol <=> Obtusifoliol (R03775, EC 5.5.1.9). Catalysed by cycloeucalenol cycloisomerase: 122282764, 122290375.
(7) Obtusifoliol <=> 4alpha-Methyl-5alpha-ergosta-8,14,24(28)-trien-3beta-ol. Obtusifoliol + 3 [Reduced NADPH---hemoprotein reductase] + 3 Oxygen <=> 4alpha-Methyl-5alpha-ergosta-8,14,24(28)-trien-3beta-ol + Formate + 3 [Oxidized NADPH---hemoprotein reductase] + 4 H2O (R05731, EC 1.14.14.154). Catalysed by sterol 14alpha-demethylase: 122310454, 122313495.
(8) 4alpha-Methyl-5alpha-ergosta-8,14,24(28)-trien-3beta-ol <=> 4alpha-Methylfecosterol. 4alpha-Methyl-5alpha-ergosta-8,14,24(28)-trien-3beta-ol + NADPH + H+ <=> 4alpha-Methylfecosterol + NADP+ (R07483, EC 1.3.1.70). Catalysed by Delta14-sterol reductase: 122277310.
(9) 4alpha-Methylfecosterol <=> 24-Methylenelophenol (R07484, EC 5.3.3.5). Catalysed by cholestenol Delta-isomerase: 122314483.
(10) 24-Methylenelophenol <=> 24-Ethylidenelophenol. S-Adenosyl-L-methionine + 24-Methylenelophenol <=> S-Adenosyl-L-homocysteine + 24-Ethylidenelophenol (R05776, EC 2.1.1.143). Catalysed by 24-methylenesterol C-methyltransferase: 122316947, 122319313.
(11) 24-Ethylidenelophenol <=> 4alpha-Carboxy-stigmasta-7,24(24(1))-dien-3beta-ol. 24-Ethylidenelophenol + 6 Ferrocytochrome b5 + 3 Oxygen + 6 H+ <=> 4alpha-Carboxy-stigmasta-7,24(24(1))-dien-3beta-ol + 6 Ferricytochrome b5 + 4 H2O (R12379, EC 1.14.18.11). Catalysed by plant 4alpha-monomethylsterol monooxygenase: 122292564, 122295090.
(12) 4alpha-Carboxy-stigmasta-7,24(24(1))-dien-3beta-ol <=> Avenastenone. 4alpha-Carboxy-stigmasta-7,24(24(1))-dien-3beta-ol + NAD+ <=> Avenastenone + NADH + CO2 + H+ (R12376, EC 1.1.1.418). Catalysed by plant 3beta-hydroxysteroid-4alpha-carboxylate 3-dehydrogenase: 122307107, 122313728.
(13) Avenastenone <=> Delta7-Avenasterol. Reaction R12401. No gene is listed for this step.
(14) Delta7-Avenasterol <=> 5-Dehydroavenasterol. Delta7-Avenasterol + 2 Ferrocytochrome b5 + Oxygen + 2 H+ <=> 5-Dehydroavenasterol + 2 Ferricytochrome b5 + 2 H2O (R07486, EC 1.14.19.20). Catalysed by Delta7-sterol 5-desaturase: 122302834, 122308219.
(15) 5-Dehydroavenasterol <=> Isofucosterol (R07487, EC 1.3.1.21). Catalysed by 7-dehydrocholesterol reductase: 122313108.
(16) Isofucosterol <=> beta-Sitosterol. Isofucosterol + NADPH + H+ <=> beta-Sitosterol + NADP+ (R07488, EC 1.3.1.-). Catalysed by Delta24-sterol reductase: 122314496.
(17) From the product of step 9: 24-Methylenelophenol <=> 3beta-Hydroxyergosta-7,24(24(1))-dien-4alpha-carboxylate. 24-Methylenelophenol + 6 Ferrocytochrome b5 + 3 Oxygen + 6 H+ <=> 3beta-Hydroxyergosta-7,24(24(1))-dien-4alpha-carboxylate + 6 Ferricytochrome b5 + 4 H2O (R12378, EC 1.14.18.11). Catalysed by plant 4alpha-monomethylsterol monooxygenase: 122292564, 122295090.
(18) 3beta-Hydroxyergosta-7,24(24(1))-dien-4alpha-carboxylate <=> Episterone. 3beta-Hydroxyergosta-7,24(24(1))-dien-4alpha-carboxylate + NAD+ <=> Episterone + NADH + CO2 + H+ (R12375, EC 1.1.1.418). Catalysed by plant 3beta-hydroxysteroid-4alpha-carboxylate 3-dehydrogenase: 122307107, 122313728.
(19) Episterone <=> Episterol. Reaction R12400. No gene is listed for this step.
(20) Episterol <=> 5-Dehydroepisterol. Episterol + 2 Ferrocytochrome b5 + Oxygen + 2 H+ <=> 5-Dehydroepisterol + 2 Ferricytochrome b5 + 2 H2O (R07491, EC 1.14.19.20). Catalysed by Delta7-sterol 5-desaturase: 122302834, 122308219.
(21) 5-Dehydroepisterol <=> 24-Methylenecholesterol (R07492, EC 1.3.1.21). Catalysed by 7-dehydrocholesterol reductase: 122313108.
(22) 24-Methylenecholesterol <=> Campesterol. 24-Methylenecholesterol + NADPH + H+ <=> Campesterol + NADP+ (R07493, EC 1.3.1.-). Catalysed by Delta24-sterol reductase: 122314496.

N-glycan precursor biosynthesis (module M00055, complete in this genome):
(1) Dolichyl phosphate <=> N-Acetyl-D-glucosaminyldiphosphodolichol. UDP-N-acetyl-alpha-D-glucosamine + Dolichyl phosphate <=> UMP + N-Acetyl-D-glucosaminyldiphosphodolichol (R05969, EC 2.7.8.15). Catalysed by UDP-N-acetylglucosamine--dolichyl-phosphate N-acetylglucosaminephosphotransferase: 122275779, 122279526.
(2) N-Acetyl-D-glucosaminyldiphosphodolichol <=> N,N'-Chitobiosyldiphosphodolichol. UDP-N-acetyl-D-glucosamine + N-Acetyl-D-glucosaminyldiphosphodolichol <=> UDP + N,N'-Chitobiosyldiphosphodolichol (R05970, EC 2.4.1.141). Catalysed by beta-1,4-N-acetylglucosaminyltransferase: 122315845; beta-1,4-N-acetylglucosaminyltransferase: 122279148.
(3) N,N'-Chitobiosyldiphosphodolichol <=> (GlcNAc)2 (Man)1 (PP-Dol)1. GDP-D-mannose + N,N'-Chitobiosyldiphosphodolichol <=> GDP + G00003 (R05972, EC 2.4.1.142). Catalysed by beta-1,4-mannosyltransferase: 122314816.
(4) (GlcNAc)2 (Man)1 (PP-Dol)1 <=> (GlcNAc)2 (Man)2 (PP-Dol)1. GDP-D-mannose + G00003 <=> GDP + G00004 (R05973, EC 2.4.1.132). Catalysed by alpha-1,3/alpha-1,6-mannosyltransferase: 122281435.
(5) (GlcNAc)2 (Man)2 (PP-Dol)1 <=> (GlcNAc)2 (Man)3 (PP-Dol)1. GDP-D-mannose + G00004 <=> GDP + G00005 (R06238, EC 2.4.1.257). Catalysed by alpha-1,3/alpha-1,6-mannosyltransferase: 122281435.
(6) (GlcNAc)2 (Man)3 (PP-Dol)1 <=> (GlcNAc)2 (Man)4 (PP-Dol)1. G00005 + GDP-D-mannose <=> G10526 + GDP (R06127, EC 2.4.1.131). Catalysed by alpha-1,2-mannosyltransferase: 122292199.
(7) (GlcNAc)2 (Man)4 (PP-Dol)1 <=> (GlcNAc)2 (Man)5 (PP-Dol)1. G10526 + GDP-D-mannose <=> G00006 + GDP (R06128, EC 2.4.1.131). Catalysed by alpha-1,2-mannosyltransferase: 122292199.
(8) (GlcNAc)2 (Man)5 (PP-Dol)1 <=> (GlcNAc)2 (Man)6 (PP-Dol)1. Dolichyl phosphate D-mannose + G00006 <=> Dolichyl phosphate + G10595 (R06258, EC 2.4.1.258). Catalysed by alpha-1,3-mannosyltransferase: 122316532.
(9) (GlcNAc)2 (Man)6 (PP-Dol)1 <=> (GlcNAc)2 (Man)7 (PP-Dol)1. Dolichyl phosphate D-mannose + G10595 <=> Dolichyl phosphate + G10596 (R06259, EC 2.4.1.259). Catalysed by alpha-1,2-mannosyltransferase: 122281706.
(10) (GlcNAc)2 (Man)7 (PP-Dol)1 <=> (GlcNAc)2 (Man)8 (PP-Dol)1. Dolichyl phosphate D-mannose + G10596 <=> Dolichyl phosphate + G10597 (R06260, EC 2.4.1.260). Catalysed by alpha-1,6-mannosyltransferase: 122292695.
(11) (GlcNAc)2 (Man)8 (PP-Dol)1 <=> (GlcNAc)2 (Man)9 (PP-Dol)1. Dolichyl phosphate D-mannose + G10597 <=> Dolichyl phosphate + G00007 (R06261, EC 2.4.1.261). Catalysed by alpha-1,2-mannosyltransferase: 122281706.
(12) From the substrate of step 1: Dolichyl phosphate <=> Dolichyl beta-D-glucosyl phosphate. UDP-glucose + Dolichyl phosphate <=> UDP + Dolichyl beta-D-glucosyl phosphate (R01005, EC 2.4.1.117). Catalysed by dolichyl-phosphate beta-glucosyltransferase: 122290979, 122301402.
(13) Dolichyl beta-D-glucosyl phosphate + (GlcNAc)2 (Man)9 (PP-Dol)1 <=> (Glc)1 (GlcNAc)2 (Man)9 (PP-Dol)1. Dolichyl D-glucosyl phosphate + G00007 <=> Dolichyl phosphate + G10598 (R06262, EC 2.4.1.267). Catalysed by alpha-1,3-glucosyltransferase: 122309307, 122314192.
(14) (Glc)1 (GlcNAc)2 (Man)9 (PP-Dol)1 <=> (Glc)2 (GlcNAc)2 (Man)9 (PP-Dol)1. Dolichyl D-glucosyl phosphate + G10598 <=> Dolichyl phosphate + G10599 (R06263, EC 2.4.1.265). Catalysed by alpha-1,3-glucosyltransferase: 122291751.
(15) (Glc)2 (GlcNAc)2 (Man)9 (PP-Dol)1 <=> (Glc)3 (GlcNAc)2 (Man)9 (PP-Dol)1. Dolichyl D-glucosyl phosphate + G10599 <=> Dolichyl phosphate + G00008 (R06264, EC 2.4.1.256). Catalysed by alpha-1,2-glucosyltransferase: 122276486.

Jasmonic acid biosynthesis (module M00113, complete in this genome):
(1) (9Z,12Z,15Z)-Octadecatrienoic acid <=> 13(S)-HPOT. (9Z,12Z,15Z)-Octadecatrienoic acid + Oxygen <=> 13(S)-HPOT (R07869, EC 1.13.11.12). Catalysed by lipoxygenase: 122279742, 122280673, 122291432, 122291544, 122291546, 122292175, 122292176, 122293185, 122293511, 122294211, 122309741.
(2) 13(S)-HPOT <=> (9Z,15Z)-(13S)-12,13-Epoxyoctadeca-9,11,15-trienoic acid. 13(S)-HPOT <=> (9Z,15Z)-(13S)-12,13-Epoxyoctadeca-9,11,15-trienoic acid + H2O (R07863, EC 4.2.1.92). Catalysed by hydroperoxide dehydratase: 122297462, 122299636, 122310537.
(3) (9Z,15Z)-(13S)-12,13-Epoxyoctadeca-9,11,15-trienoic acid <=> (9S,13S,15Z)-12-Oxophyto-10,15-dienoate (R03402, EC 5.3.99.6). Catalysed by allene oxide cyclase: 122302791, 122302792, 122308089, 122309351.
(4) (9S,13S,15Z)-12-Oxophyto-10,15-dienoate <=> (9S,13S,15Z)-12-Oxo-10,11-dihydrophyto-15-enoate. (9S,13S,15Z)-12-Oxo-10,11-dihydrophyto-15-enoate + NADP+ <=> (9S,13S,15Z)-12-Oxophyto-10,15-dienoate + NADPH + H+ (R03401, EC 1.3.1.42). Catalysed by 12-oxophytodienoic acid reductase: 122293376, 122302384, 122302386, 122302500, 122306116, 122306655, 122307044, 122307561, 122307562, 122307926, 122307976, 122307986.
(5) (9S,13S,15Z)-12-Oxo-10,11-dihydrophyto-15-enoate <=> OPC8-CoA. ATP + (9S,13S,15Z)-12-Oxo-10,11-dihydrophyto-15-enoate + CoA <=> AMP + Diphosphate + OPC8-CoA (R07887, EC 6.2.1.-). Catalysed by OPC-8:0 CoA ligase 1: 122315768, 122316867, 122319319.
(6) OPC8-CoA <=> trans-2-Enoyl-OPC8-CoA. Reaction R07888. No gene is listed for this step.
(7) trans-2-Enoyl-OPC8-CoA => 3-Oxo-OPC8-CoA. 3-Hydroxy-OPC8-CoA <=> trans-2-Enoyl-OPC8-CoA + H2O (R07889, EC 4.2.1.17). Catalysed by enoyl-CoA hydratase/3-hydroxyacyl-CoA dehydrogenase: 122300415, 122300416, 122304953, 122308273, 122318671, 122318683. Alternatively: 3-Hydroxy-OPC8-CoA + NAD+ <=> 3-Oxo-OPC8-CoA + NADH + H+ (R07890, EC 1.1.1.211, 1.1.1.35). Catalysed by enoyl-CoA hydratase/3-hydroxyacyl-CoA dehydrogenase: 122300415, 122300416, 122304953, 122308273, 122318671, 122318683.
(8) 3-Oxo-OPC8-CoA <=> OPC6-CoA. OPC6-CoA + Acetyl-CoA <=> CoA + 3-Oxo-OPC8-CoA (R07891, EC 2.3.1.16). Catalysed by acetyl-CoA acyltransferase 1: 122300300, 122303719, 122316426.
(9) OPC6-CoA <=> trans-2-Enoyl-OPC6-CoA. Reaction R07892. No gene is listed for this step.
(10) trans-2-Enoyl-OPC6-CoA => 3-Oxo-OPC6-CoA. 3-Hydroxy-OPC6-CoA <=> trans-2-Enoyl-OPC6-CoA + H2O (R07893, EC 4.2.1.17). Catalysed by enoyl-CoA hydratase/3-hydroxyacyl-CoA dehydrogenase: 122300415, 122300416, 122304953, 122308273, 122318671, 122318683. Alternatively: 3-Hydroxy-OPC6-CoA + NAD+ <=> 3-Oxo-OPC6-CoA + NADH + H+ (R07894, EC 1.1.1.211, 1.1.1.35). Catalysed by enoyl-CoA hydratase/3-hydroxyacyl-CoA dehydrogenase: 122300415, 122300416, 122304953, 122308273, 122318671, 122318683.
(11) 3-Oxo-OPC6-CoA <=> OPC4-CoA. OPC4-CoA + Acetyl-CoA <=> CoA + 3-Oxo-OPC6-CoA (R07895, EC 2.3.1.16). Catalysed by acetyl-CoA acyltransferase 1: 122300300, 122303719, 122316426.
(12) OPC4-CoA <=> trans-2-Enoyl-OPC4-CoA. Reaction R07896. No gene is listed for this step.
(13) trans-2-Enoyl-OPC4-CoA => 3-Oxo-OPC4-CoA. 3-Hydroxy-OPC4-CoA <=> trans-2-Enoyl-OPC4-CoA + H2O (R07897, EC 4.2.1.17). Catalysed by enoyl-CoA hydratase/3-hydroxyacyl-CoA dehydrogenase: 122300415, 122300416, 122304953, 122308273, 122318671, 122318683. Alternatively: 3-Hydroxy-OPC4-CoA + NAD+ <=> 3-Oxo-OPC4-CoA + NADH + H+ (R07898, EC 1.1.1.211, 1.1.1.35). Catalysed by enoyl-CoA hydratase/3-hydroxyacyl-CoA dehydrogenase: 122300415, 122300416, 122304953, 122308273, 122318671, 122318683.
(14) 3-Oxo-OPC4-CoA <=> (+)-7-Isojasmonic acid CoA. (+)-7-Isojasmonic acid CoA + Acetyl-CoA <=> CoA + 3-Oxo-OPC4-CoA (R07899, EC 2.3.1.16). Catalysed by acetyl-CoA acyltransferase 1: 122300300, 122303719, 122316426.
(15) (+)-7-Isojasmonic acid CoA <=> (+)-7-Isojasmonic acid. Reaction R07902. No gene is listed for this step.
